Terpenoid backbone biosynthesis in Helicobacter pylori UM299
Subsystem of AGORA2 Helicobacter pylori UM299, a genome-scale metabolic model of Helicobacter pylori UM299, version 2.01. It holds 14 reactions and 9 genes.
Reactions are grouped by the subsystem they have in other AGORA2 strains.

reaction | equation | compartment | EC | gene rule | PMID
DXPS: 1-deoxy-D-xylulose 5-phosphate synthase | Glyceraldehyde 3-phosphate + proton + Pyruvate → Carbon dioxide + 1-deoxy-D-xylulose 5-phosphate | cytoplasm | 4.1.3.37 | 1321938.4.790.peg | -
DXPRIr: 1-deoxy-D-xylulose reductoisomerase, reversible | 1-deoxy-D-xylulose 5-phosphate + proton + Nicotinamide adenine dinucleotide phosphate - reduced ⇌ 2-C-methyl-D-erythritol 4-phosphate + Nicotinamide adenine dinucleotide phosphate | cytoplasm | 1.1.1.267 | K749_RS01700 or WP_020849738.1 | -
MEPCT: 2-C-methyl-D-erythritol 4-phosphate cytidylyltransferase | 2-C-methyl-D-erythritol 4-phosphate + CTP + proton → 4-(cytidine 5-diphospho)-2-C-methyl-D-erythritol + Diphosphate | cytoplasm | 2.7.7.60 | K749_RS00655 | -
CDPMEK: 4-(cytidine 5-diphospho)-2-C-methyl-D-erythritol kinase | 4-(cytidine 5-diphospho)-2-C-methyl-D-erythritol + ATP → 2-phospho-4-(cytidine 5-diphospho)-2-C-methyl-D-erythritol + ADP + proton | cytoplasm | 2.7.1.148 | K749_RS03715 | -
MECDPS: 2-C-methyl-D-erythritol 2,4-cyclodiphosphate synthase | 2-phospho-4-(cytidine 5-diphospho)-2-C-methyl-D-erythritol → 2-C-methyl-D-erythritol 2,4-cyclodiphosphate + CMP | cytoplasm | 4.6.1.12 | K749_RS00655 | -
MECDPDH2: 2C-methyl-D-erythritol 2,4 cyclodiphosphate dehydratase | 2-C-methyl-D-erythritol 2,4-cyclodiphosphate + Nicotinamide adenine dinucleotide - reduced → 1-hydroxy-2-methyl-2-(E)-butenyl 4-diphosphate + Water + Nicotinamide adenine dinucleotide | cytoplasm | 1.17.7.1 | K749_RS06890 | -
DMPPS: 1-hydroxy-2-methyl-2-(E)-butenyl 4-diphosphate reductase (dmpp) | 1-hydroxy-2-methyl-2-(E)-butenyl 4-diphosphate + proton + Nicotinamide adenine dinucleotide - reduced → Dimethylallyl diphosphate + Water + Nicotinamide adenine dinucleotide | cytoplasm | 1.17.1.2 | WP_015644828.1 or K749_RS05515 | -
DMPPS2r: 4-hydroxy-3-methylbut-2-enyl diphosphate reductase (NADP), reversible | 1-hydroxy-2-methyl-2-(E)-butenyl 4-diphosphate + proton + Nicotinamide adenine dinucleotide phosphate - reduced ⇌ Dimethylallyl diphosphate + Water + Nicotinamide adenine dinucleotide phosphate | cytoplasm | 1.17.1.2 | WP_015644828.1 or K749_RS05515 | -
LCNGDMAT: dimethylallyl-diphosphate:leachianone-G 2-dimethylallyltransferase | Dimethylallyl diphosphate + Leachianone G ⇌ Diphosphate + Sophoraflavanone G | cytoplasm | - | K749_RS03860 | -
IPDPS: 1-hydroxy-2-methyl-2-(E)-butenyl 4-diphosphate reductase (ipdp) | 1-hydroxy-2-methyl-2-(E)-butenyl 4-diphosphate + proton + Nicotinamide adenine dinucleotide - reduced → Water + Isopentenyl diphosphate + Nicotinamide adenine dinucleotide | cytoplasm | 1.17.1.2 | K749_RS05515 or WP_015644828.1 | -
HETT: all-trans-Heptaprenyltransferase | all-trans-Heptaprenyl diphosphate + Isopentenyl diphosphate → all-trans-Octaprenyl diphosphate + Diphosphate | cytoplasm | 2.5.1.90 | - | -
HEXTT: trans-hexaprenyltranstransferase | all-trans-Hexaprenyl diphosphate + Isopentenyl diphosphate → all-trans-Heptaprenyl diphosphate + Diphosphate | cytoplasm | 2.5.1.30 | - | -
IPFPHS: Hexaprenyl-pyrophosphate-synthase | Farnesyl diphosphate + 3 Isopentenyl diphosphate → all-trans-Hexaprenyl diphosphate + 3 Diphosphate | cytoplasm | 2.5.1.83 | - | -
IPDPS2: isopentenyl-diphosphateNAD(P)+ oxidoreductase | 1-hydroxy-2-methyl-2-(E)-butenyl 4-diphosphate + proton + Nicotinamide adenine dinucleotide phosphate - reduced → Water + Isopentenyl diphosphate + Nicotinamide adenine dinucleotide phosphate | cytoplasm | 1.17.1.2 | K749_RS05515 or WP_015644828.1 | -

Genes: K749_RS03715, WP_015644828.1, K749_RS05515, K749_RS01700, WP_020849738.1, 1321938.4.790.peg, K749_RS03860, K749_RS06890, K749_RS00655